One subsystem of Klebsiella_SEED_model (itsamit/GCM), a genome-scale metabolic model of an organism or community that the file does not name: 28 reactions and 43 genes.
The model file names no subsystems; reactions are grouped by the subsystem or pathway that their identifiers have in BiGG, VMH, KEGG or MetaCyc, so a group may be only a fragment of its pathway.

- ATP + L-Aspartate <=> ADP + 4-Phospho-L-aspartate in the cytosol_0. ATP:L-aspartate 4-phosphotransferase (EC 2.7.2.4), encoded by fig|6666666.1000593.peg.298 or fig|6666666.1000593.peg.678 or fig|6666666.1000593.peg.863 or fig|6666666.1000593.peg.3728.
- NADPH + H+ + 4-Phospho-L-aspartate => NADP + Phosphate + L-Aspartate4-semialdehyde in the cytosol_0. L-Aspartate-4-semialdehyde:NADP+ oxidoreductase (phosphorylating) (EC 1.2.1.11), encoded by fig|6666666.1000593.peg.3412 or fig|6666666.1000593.peg.1364 or fig|6666666.1000593.peg.1364 or fig|6666666.1000593.peg.3412.
- NAD + L-Homoserine <=> NADH + H+ + L-Aspartate4-semialdehyde in the cytosol_0. L-Homoserine:NAD+ oxidoreductase (EC 1.1.1.3), encoded by fig|6666666.1000593.peg.863 or fig|6666666.1000593.peg.298 or fig|6666666.1000593.peg.863 or fig|6666666.1000593.peg.298.
- NADP + L-Homoserine <=> NADPH + H+ + L-Aspartate4-semialdehyde in the cytosol_0. L-Homoserine:NADP+ oxidoreductase (EC 1.1.1.3), encoded by fig|6666666.1000593.peg.298 or fig|6666666.1000593.peg.863 or fig|6666666.1000593.peg.298 or fig|6666666.1000593.peg.863.
- ATP + Glycerate <=> ADP + H+ + 3-Phosphoglycerate in the cytosol_0. ATP:(R)-glycerate 3-phosphotransferase (EC 2.7.1.31), encoded by fig|6666666.1000593.peg.1630 or fig|6666666.1000593.peg.1962 or fig|6666666.1000593.peg.4559 or fig|6666666.1000593.peg.3310.
- NAD + 3-Phosphoglycerate <=> NADH + H+ + 3-Phosphonooxypyruvate in the cytosol_0. 3-Phospho-D-glycerate:NAD+ 2-oxidoreductase (EC 1.1.1.95), encoded by fig|6666666.1000593.peg.1814 or fig|6666666.1000593.peg.2044.
- 2-Oxoglutarate + phosphoserine <=> L-Glutamate + 3-Phosphonooxypyruvate in the cytosol_0. 3-Phosphoserine:2-oxoglutarate aminotransferase (EC 2.6.1.52), encoded by fig|6666666.1000593.peg.2671.
- H2O + O2 + Aminoacetone => NH3 + H2O2 + 2-Oxopropanal in the cytosol_0. Aminoacetone:oxygen oxidoreductase(deaminating)(flavin-containing) (EC 1.4.3.21, 1.4.3.4), encoded by fig|6666666.1000593.peg.3413.
- ATP + L-Homoserine <=> ADP + H+ + O-Phospho-L-homoserine in the cytosol_0. ATP:L-homoserine O-phosphotransferase (EC 2.7.1.39), encoded by fig|6666666.1000593.peg.297.
- H2O + O-Phospho-L-homoserine => Phosphate + L-Threonine in the cytosol_0. O phospho L homoserine phosphate lyase adding waterL threonine forming (EC 4.2.3.1, 4.2.99.2), encoded by fig|6666666.1000593.peg.296.
- L-Threonine => NH3 + 2-Oxobutyrate in the cytosol_0. L threonine ammonia lyase 2 oxobutanoate forming (EC 4.3.1.19), encoded by fig|6666666.1000593.peg.824.
- NAD + L-Threonine <=> NADH + H+ + L-2-Amino-acetoacetate in the cytosol_0. L-Threonine:NAD+ oxidoreductase (EC 1.1.1.103), encoded by fig|6666666.1000593.peg.1211 or fig|6666666.1000593.peg.1211.
- Acetyl-CoA + Glycine <=> CoA + L-2-Amino-acetoacetate in the cytosol_0. Acetyl CoA glycine C acetyltransferase (EC 2.3.1.29), encoded by fig|6666666.1000593.peg.1210.
- L-Threonine <=> Glycine + Acetaldehyde in the cytosol_0. L threonine acetaldehyde lyase glycine forming (EC 4.1.2.5), encoded by fig|6666666.1000593.peg.2622.
- H2O + Glycine + 5-10-Methylenetetrahydrofolate <=> L-Serine + Tetrahydrofolate in the cytosol_0. 5,10-Methylenetetrahydrofolate:glycine hydroxymethyltransferase (EC 2.1.2.1), encoded by fig|6666666.1000593.peg.4681 or fig|6666666.1000593.peg.1321.
- L-Serine => NH3 + Pyruvate in the cytosol_0. L-serine ammonia-lyase (EC 4.2.1.13, 4.3.1.17, 4.3.1.19), encoded by (fig|6666666.1000593.peg.1952 or fig|6666666.1000593.peg.3890) and (fig|6666666.1000593.peg.1952 or fig|6666666.1000593.peg.3890).
- Pyruvate + L-Serine <=> L-Alanine + Hydroxypyruvate in the cytosol_0. L-Serine:pyruvate aminotransferase (EC 2.6.1.51), encoded by fig|6666666.1000593.peg.3779 and fig|6666666.1000593.peg.3779.
- L-Serine + H+ + H2S <=> H2O + L-Cysteine in the cytosol_0. L serine hydro lyase adding hydrogen sulfide L cysteine forming (EC 4.2.1.22), encoded by fig|6666666.1000593.peg.1760.
- L-Serine + Indoleglycerol => H2O + L-Tryptophan + Glyceraldehyde3-phosphate in the cytosol_0. L serine hydro lyase adding 1 C indol 3 ylglycerol 3 phosphate L tryptophan and glyceraldehyde 3 phosphate forming (EC 4.2.1.20), encoded by (fig|6666666.1000593.peg.3130 and fig|6666666.1000593.peg.3129) or fig|6666666.1000593.peg.2145.
- Tetrahydrofolate + S-Aminomethyldihydrolipoylprotein => NH3 + 5-10-Methylenetetrahydrofolate + Dihydrolipolprotein in the cytosol_0. S aminomethyldihydrolipoylprotein 6S tetrahydrofolate aminomethyltransferase ammonia forming (EC 2.1.2.10), encoded by (fig|6666666.1000593.peg.1822 and fig|6666666.1000593.peg.1821) or fig|6666666.1000593.peg.4616.
- NAD + Dihydrolipolprotein <=> NADH + H+ + Lipoylprotein in the cytosol_0. dihydrolipoylprotein:NAD+ oxidoreductase (EC 1.8.1.4), encoded by fig|6666666.1000593.peg.162 or (fig|6666666.1000593.peg.1823 and fig|6666666.1000593.peg.1822) or (unknown gene and fig|6666666.1000593.peg.1822 and unknown gene).
- Glycine + H+ + Lipoylprotein => CO2 + S-Aminomethyldihydrolipoylprotein in the cytosol_0. glycine lipoylprotein oxidoreductase decarboxylating and acceptor aminomethylating (EC 1.4.4.2), encoded by fig|6666666.1000593.peg.1823.
- Glycine + L-Arginine <=> Ornithine + Glycocyamine in the cytosol_0. L-Arginine:glycine amidinotransferase (EC 2.1.4.1), encoded by fig|6666666.1000593.peg.292.
- H2O + phosphoserine => Phosphate + L-Serine in the cytosol_0. O phospho L serine phosphohydrolase (EC 3.1.3.3), encoded by fig|6666666.1000593.peg.323.
- NADP + Choline <=> NADPH + H+ + Betaine in the cytosol_0. rxn12191 (EC 1.1.1.-, 1.1.1.1), encoded by fig|6666666.1000593.peg.1232 or fig|6666666.1000593.peg.3458 or fig|6666666.1000593.peg.432 or fig|6666666.1000593.peg.3682 or fig|6666666.1000593.peg.3398.
- NAD + Choline <=> NADH + H+ + Betaine in the cytosol_0. choline dehydrogenase (EC 1.1.1.1), encoded by fig|6666666.1000593.peg.3458 or fig|6666666.1000593.peg.1232 or fig|6666666.1000593.peg.432 or fig|6666666.1000593.peg.3682 or fig|6666666.1000593.peg.3398.
- H2O + Cystathionine => NH3 + L-Cysteine + 2-Oxobutyrate in the cytosol_0. L cystathionine cysteine lyase deaminating 2 oxobutanoate forming (EC 4.4.1.1), encoded by fig|6666666.1000593.peg.1761.
- D-Serine => NH3 + Pyruvate in the cytosol_0. D-serine ammonia-lyase (EC 4.3.1.18), encoded by fig|6666666.1000593.peg.1065.

Genes: fig|6666666.1000593.peg.1952, fig|6666666.1000593.peg.3890, fig|6666666.1000593.peg.162, fig|6666666.1000593.peg.1823, fig|6666666.1000593.peg.1822, fig|6666666.1000593.peg.298, fig|6666666.1000593.peg.678, fig|6666666.1000593.peg.863, fig|6666666.1000593.peg.3728, fig|6666666.1000593.peg.1630, fig|6666666.1000593.peg.1962, fig|6666666.1000593.peg.4559, fig|6666666.1000593.peg.3310, fig|6666666.1000593.peg.4681, fig|6666666.1000593.peg.1321, fig|6666666.1000593.peg.3413, fig|6666666.1000593.peg.3412, fig|6666666.1000593.peg.1364, fig|6666666.1000593.peg.824, fig|6666666.1000593.peg.3779, fig|6666666.1000593.peg.297, fig|6666666.1000593.peg.292, fig|6666666.1000593.peg.323, fig|6666666.1000593.peg.1232, fig|6666666.1000593.peg.3458, fig|6666666.1000593.peg.432, fig|6666666.1000593.peg.3682, fig|6666666.1000593.peg.3398, fig|6666666.1000593.peg.296, fig|6666666.1000593.peg.1760, fig|6666666.1000593.peg.1814, fig|6666666.1000593.peg.2044, fig|6666666.1000593.peg.1821, fig|6666666.1000593.peg.4616, fig|6666666.1000593.peg.1211, fig|6666666.1000593.peg.1761, fig|6666666.1000593.peg.1065, fig|6666666.1000593.peg.2622, fig|6666666.1000593.peg.3130, fig|6666666.1000593.peg.3129, fig|6666666.1000593.peg.2145, fig|6666666.1000593.peg.1210, fig|6666666.1000593.peg.2671

Subsystem: Glycine, serine and threonine metabolism